(aminomethyl)phosphonate degradation in Ostreococcus sp. 'lucimarinus'
Subsystem of Ostreococcus_'lucimarinus'_SEED_model (dengxiao01/model_contorl), a genome-scale metabolic model of Ostreococcus sp. 'lucimarinus'. It holds 5 reactions and 4 genes.
The model file names no subsystems; reactions are grouped by the subsystem or pathway that their identifiers have in BiGG, VMH, KEGG or MetaCyc, so a group may be only a fragment of its pathway.

- H2O + PPi <-> 2 Phosphate + H+ in the cytosol_0. diphosphate phosphohydrolase (EC 3.6.1.1), encoded by 40612 or (31307 or 39838 or 48479).
- H2O + PPi <-> 2 Phosphate + H+ in the stroma_0. diphosphate phosphohydrolase d0 (EC 3.6.1.1), encoded by 40612.
- H2O + PPi <-> 2 Phosphate + H+ in the Golgi_0. diphosphate phosphohydrolase g0 (EC 3.6.1.1), encoded by 31307 or 39838 or 48479.
- H2O + PPi <-> 2 Phosphate + H+ in the vacuole_0. diphosphate phosphohydrolase v0 (EC 3.6.1.1), encoded by 31307 or 39838 or 48479.
- H2O + PPi <-> 2 Phosphate + H+ in the cell_Wall_0. diphosphate phosphohydrolase w0 (EC 3.6.1.1), encoded by 31307 or 39838 or 48479.